Pathway: Integrated stress response (ISR) signaling pathway - Methylosinus sp. 3S-1
KEGG pathway myss04156
Organism: Methylosinus sp. 3S-1 (Prokaryotes > Bacteria > Alphaproteobacteria > Methylosinus)
The steps and any description are KEGG's general ones. This genome's genes are matched to them by orthology.
Only part of this genome's gene assignments is listed here.
Class: Cellular Processes > Cell growth and death

[Genes]
dnaK (Ms3S1_40610): molecular chaperone DnaK [K04043]
groL_1 (Ms3S1_24640): chaperonin GroEL [K04077; EC 5.6.1.7]
groL_2 (Ms3S1_37520): chaperonin GroEL [K04077; EC 5.6.1.7]
